Geraniol degradation in Moraxella catarrhalis (strain RH4)
Subsystem of Path2Models BMID000000141520, a genome-scale metabolic model of Moraxella catarrhalis (strain RH4). It holds 5 reactions and 4 genes.
The model assigns no subsystems; reactions are grouped by the KEGG pathway of their KEGG reaction, so a group may be only a fragment of its pathway. Arrows are two-way because the pipeline did not curate directions.

1. 3-methylcrotonyl-CoA:acetyl-CoA C-acyltransferase, EC 2.3.1.16
   CoA + 5-methyl-3-oxo-4-hexenoyl-CoA ⇌ acetyl-CoA(4-) + 3-methylbut-2-enoyl-CoA  (intracellular)
   Genes: MCR_0092
   KEGG R08095

2. 7-methyl-3-oxo-6-octenoyl-CoA:acetyl-CoA C-acyltransferase, EC 2.3.1.-, 2.3.1.16
   CoA + 7-methyl-3-oxooct-6-enoyl-CoA OK ⇌ acetyl-CoA(4-) + 5-methylhex-4-enoyl-CoA  (intracellular)
   Genes: MCR_0092
   KEGG R08091

3. R08092, EC 1.3.99.-
   FADH2 + (2E)-5-methylhexa-2,4-dienoyl-CoA ⇌ 5-methylhex-4-enoyl-CoA + FAD  (intracellular)
   Genes: MCR_0042 or MCR_0231
   KEGG R08092

4. 3-hydroxy-5-methylhex-4-enoyl-CoA:NAD+ oxidoreductase, EC 1.1.1.35
   H(+) + NADH(2-) + 5-methyl-3-oxo-4-hexenoyl-CoA ⇌ 3-hydroxy-5-methylhex-4-enoyl-CoA + NAD(+)  (intracellular)
   Genes: MCR_0091
   KEGG R08094

5. 3-hydroxy-5-methylhex-4-enoyl-CoA hydro-lyase, EC 4.2.1.-, 4.2.1.17
   H2O + (2E)-5-methylhexa-2,4-dienoyl-CoA ⇌ 3-hydroxy-5-methylhex-4-enoyl-CoA  (intracellular)
   Genes: MCR_0091
   KEGG R08093

Genes: MCR_0092, MCR_0091, MCR_0042, MCR_0231